Citrate cycle (TCA cycle) in Idiomarina loihiensis L2TR
Subsystem of Idiomarina loihiensis L2TR (ModelSEED/ProjectNotebooks), a genome-scale metabolic model of Idiomarina loihiensis L2TR. It holds 12 reactions and 13 genes.
The model file names no subsystems; reactions are grouped by the subsystem or pathway that their identifiers have in BiGG, VMH, KEGG or MetaCyc, so a group may be only a fragment of its pathway.

1. (S)-Malate hydro-lyase (rxn00799), EC 4.2.1.2
   L-Malate <-> H2O + Fumarate  (cytosol)
   Genes: peg_939 or peg_1516

2. Isocitrate:NAD+ oxidoreductase (decarboxylating) (rxn00505), EC 1.1.1.286, 1.1.1.41
   Isocitrate + NAD -> NADH + 2-Oxoglutarate + CO2  (cytosol)
   Genes: peg_933

3. 2-Oxoglutarate:Thiamin diphosphate 2-oxidoreductase(decarboxylating (rxn00441), EC 1.2.4.2
   2-Oxoglutarate + H+ + TPP -> 3-Carboxy-1-hydroxypropyl-ThPP + CO2  (cytosol)
   Genes: peg_1951

4. 3-Carboxy-1-hydroxypropyl-ThPP:lipoamde (rxn02376), EC 1.2.4.2
   Lipoamide + 3-Carboxy-1-hydroxypropyl-ThPP <-> S-Succinyldihydrolipoamide + TPP  (cytosol)
   Genes: peg_1951

5. succinyl-CoA:enzyme N6-(dihydrolipoyl)lysine S-succinyltransferase (rxn01872), EC 2.3.1.61
   Succinyl-CoA + Dihydrolipoamide <-> S-Succinyldihydrolipoamide + CoA  (cytosol)
   Genes: peg_1950

6. isocitrate hydro-lyase (rxn01388), EC 4.2.1.3
   Isocitrate <-> H2O + cis-Aconitate  (cytosol)
   Genes: peg_564 or peg_1192

7. citrate hydro-lyase (rxn00974), EC 4.2.1.3, 4.2.1.4
   Citrate <-> H2O + cis-Aconitate  (cytosol)
   Genes: peg_564 or peg_1192

8. Isocitrate:NADP+ oxidoreductase (decarboxylating) (rxn01387), EC 1.1.1.42
   Isocitrate + NADP <-> NADPH + H+ + Oxalosuccinate  (cytosol)
   Genes: peg_1799

9. Oxalosuccinate:NADP+ oxidoreductase (decarboxylating) (rxn00199), EC 1.1.1.42, 4.1.1.-
   H+ + Oxalosuccinate -> 2-Oxoglutarate + CO2  (cytosol)
   Genes: peg_1799

10. Succinate:CoA ligase (ADP-forming) (rxn00285), EC 6.2.1.5
   Succinate + ATP + CoA <-> Succinyl-CoA + Phosphate + ADP  (cytosol)
   Genes: peg_1949 and peg_1948

11. (S)-malate:NAD+ oxidoreductase (rxn00248), EC 1.1.1.299, 1.1.1.37
   NAD + L-Malate <-> NADH + Oxaloacetate + H+  (cytosol)
   Genes: peg_1330 or peg_568

12. Citrate oxaloacetate-lyase ((pro-3S)-CH2COO- -> acetyl-CoA) (rxn00256), EC 2.3.3.1, 2.3.3.16, 2.3.3.3
   H2O + Oxaloacetate + Acetyl-CoA -> H+ + CoA + Citrate  (cytosol)
   Genes: peg_1083